One subsystem of SRR9219946.asm1 (Gibbons-Lab/2021_microbiome_course_data), a genome-scale metabolic model of an organism or community that the file does not name: 8 reactions and 14 genes.
The model file names no subsystems; reactions are grouped by the subsystem or pathway that their identifiers have in BiGG, VMH, KEGG or MetaCyc, so a group may be only a fragment of its pathway.

1. CHOLD3
   Choline + Nicotinamide adenine dinucleotide phosphate -> Betaine aldehyde + H+ + Nicotinamide adenine dinucleotide phosphate - reduced  (cytosol)
   Genes: k141_17_20 or k141_39_45

2. BEF
   Betaine aldehyde + Flavin adenine dinucleotide oxidized + H2O -> Flavin adenine dinucleotide reduced + Glycine betaine + H+  (cytosol)
   Genes: k141_203_179

3. Betaine-aldehyde dehydrogenase, EC 1.2.1.8
   Betaine aldehyde + H2O + Nicotinamide adenine dinucleotide -> Glycine betaine + 2 H+ + Nicotinamide adenine dinucleotide - reduced  (cytosol)
   Genes: k141_105_22 or k141_203_178

4. DABAAT, EC 2.6.1.76
   L-2,4-Diaminobutanoate + 2-Oxoglutarate + H+ -> L-Aspartate 4-semialdehyde + L-Glutamate  (cytosol)
   Genes: k141_134_62

5. Glycine-cleavage complex, EC 1.4.4.2
   Glycine + H+ + Lipoylprotein S2X -> S Aminomethyldihydrolipoylprotein CH6NS2X + CO2  (cytosol)
   Genes: k141_64_83 or (k141_64_81 and k141_64_83) or (k141_64_82 and k141_64_83) or (k141_148_279 and k141_64_82 and k141_64_83)

6. 2-Oxobutanoate dehydrogenase, cytosolic
   2-Oxobutanoate + Coenzyme A + Nicotinamide adenine dinucleotide -> CO2 + Nicotinamide adenine dinucleotide - reduced + Propanoyl-CoA  (cytosol)
   Genes: (k141_148_278 and k141_148_279) or (k141_148_278 and k141_203_185)

7. Serine racemase, EC 5.1.1.10, 5.1.1.18
   L-Serine <-> D-Serine  (cytosol)
   Genes: k141_92_47

8. L-serine ammonia-lyase, EC 4.3.1.15, 4.3.1.17, 4.3.1.19
   L-Serine -> H+ + Ammonia + Pyruvate  (cytosol)
   Genes: k141_152_72

Subsystem: Glycine, serine and threonine metabolism